One subsystem of AGORA2 Bacillus thuringiensis HD 771, a genome-scale metabolic model of Bacillus thuringiensis HD 771, version 2.01: 9 reactions and 15 genes.

reaction | equation | compartment | EC | gene rule | PMID
5aizc decarboxylase | 5-amino-1-(5-phospho-D-ribosyl)imidazole-4-carboxylate + proton → 5-amino-1-(5-phospho-D-ribosyl)imidazole + Carbon dioxide | cytosol | 4.1.1.21 | (BTG_RS18970 and BTG_RS18965) or BTG_RS18965 or BTG_RS18970 | -
adenosine hydrolase | Adenosine + Water → Adenine + D-ribose | cytosol | 3.2.2.8 | BTG_RS03890 or BTG_RS04720 or BTG_RS01590 or BTG_RS22725 or BTG_RS07905 or BTG_RS06125 | -
Purine-Nucleoside Phosphorylase (Deoxyadenosine) | 2-deoxyadenosine + hydrogenphosphate ⇌ 2-Deoxy-D-ribose 1-phosphate + Adenine | cytosol | 2.4.2.1 | BTG_RS12980 or BTG_RS23855 or BTG_RS28595 | -
Purine-Nucleoside Phosphorylase (Deoxyguanosine) | Deoxyguanosine + hydrogenphosphate ⇌ 2-Deoxy-D-ribose 1-phosphate + Guanine | cytosol | 2.4.2.1, 2.4.2.4 | BTG_RS23855 or BTG_RS28595 or BTG_RS12980 | -
Purine-Nucleoside Phosphorylase (Deoxyinosine) | Deoxyinosine + hydrogenphosphate ⇌ 2-Deoxy-D-ribose 1-phosphate + Hypoxanthine | cytosol | 2.4.2.1, 2.4.2.4 | BTG_RS12980 or BTG_RS23855 or BTG_RS28595 | -
Purine-Nucleoside Phosphorylase (Inosine) | Inosine + hydrogenphosphate ⇌ Hypoxanthine + alpha-D-Ribose 1-phosphate | cytosol | 2.4.2.1, 2.4.2.15 | BTG_RS28595 or BTG_RS23855 or BTG_RS12980 | -
Purine-Nucleoside Phosphorylase (Guanosine) | Guanosine + hydrogenphosphate ⇌ Guanine + alpha-D-Ribose 1-phosphate | cytosol | 2.4.2.1, 2.4.2.15 | BTG_RS12980 or BTG_RS23855 or BTG_RS28595 | -
5-Nucleotidase (IMP) | Water + IMP → Inosine + hydrogenphosphate | cytosol | 3.1.3.5, 3.1.3.99 | BTG_RS03500 | -
xanthine phosphoribosyltransferase | 5-Phospho-alpha-D-ribose 1-diphosphate + Xanthine → Diphosphate + Xanthosine 5-phosphate | cytosol | 2.4.2.22, 2.4.2.8 | (BTG_RS20225 or BTG_RS24445) or BTG_RS12465 | -

Genes: BTG_RS18970, BTG_RS18965, BTG_RS03890, BTG_RS04720, BTG_RS01590, BTG_RS22725, BTG_RS07905, BTG_RS06125, BTG_RS03500, BTG_RS12980, BTG_RS23855, BTG_RS28595, BTG_RS20225, BTG_RS24445, BTG_RS12465

Subsystem: Purine catabolism